Fatty acid biosynthesis in Pseudomonas aeruginosa PA21 ST175
Subsystem of AGORA2 Pseudomonas aeruginosa PA21 ST175, a genome-scale metabolic model of Pseudomonas aeruginosa PA21 ST175, version 2.01. It holds 3 reactions and 11 genes.
Reactions are grouped by the subsystem they have in other AGORA2 strains.

- 3-Hydroxy-OPC4-CoA + NAD+ ⇌ 3-Oxo-OPC4-CoA + H+ + NADH in the cytoplasm. 3-Hydroxy-OPC4-CoA :NAD+ Oxidoreductase, encoded by H123_RS23935 or WP_003100703.1 or H123_RS10505 or WP_003123194.1 or WP_003098467.1 or H123_RS08150 or H123_RS17845 or H123_RS30295 or WP_003100061.1 or H123_RS07595 or WP_003097854.1.
- 3-Hydroxy-OPC6-CoA + NAD+ ⇌ 3-Oxo-OPC6-CoA + H+ + NADH in the cytoplasm. 3-Hydroxy-OPC6-CoA:NAD+ Oxidoreductase, encoded by H123_RS08150 or H123_RS17845 or WP_003100061.1 or H123_RS30295 or H123_RS07595 or WP_003097854.1 or H123_RS23935 or WP_003100703.1 or H123_RS10505 or WP_003123194.1 or WP_003098467.1.
- 3-Hydroxy-OPC8-CoA + NAD+ ⇌ 3-Oxo-OPC8-CoA + H+ + NADH in the cytoplasm. 3-Hydroxy-OPC8-CoA:NAD+ Oxidoreductase, encoded by H123_RS23935 or WP_003100703.1 or H123_RS10505 or WP_003123194.1 or WP_003098467.1 or H123_RS08150 or H123_RS17845 or WP_003100061.1 or H123_RS07595 or H123_RS30295 or WP_003097854.1.

Genes: H123_RS23935, WP_003100703.1, H123_RS10505, WP_003123194.1, WP_003098467.1, H123_RS08150, H123_RS17845, H123_RS30295, WP_003100061.1, H123_RS07595, WP_003097854.1